Path2Models BMID000000141989: Fructose and mannose metabolism
Organism: Methanosarcina acetivorans (strain ATCC 35395 / DSM 2834 / JCM 12185 / C2A)
13 reactions and 31 genes.
The model assigns no subsystems; reactions are grouped by the KEGG pathway of their KEGG reaction, so a group may be only a fragment of its pathway. Arrows are two-way because the pipeline did not curate directions.

reaction | equation | compartment | EC | gene rule | PMID
D-fructose-1,6-bisphosphate D-glyceraldehyde-3-phosphate-lyase (glycerone-phosphate-forming) | D-fructofuranose 1,6-bisphosphate(4-) <=> D-glyceraldehyde 3-phosphate + glycerone phosphate | intracellular | 4.1.2.13 | MA_RS02300 [MA0439] or MA_RS13900 [MA2666] or MA_RS20300 [MA3889] or MA_RS23960 [MA4591] or MetaCyc_GI2O_2691_MONOMER or MetaCyc_GI2O_3937_MONOMER or MetaCyc_GI2O_443_MONOMER or MetaCyc_GI2O_4651_MONOMER | -
D-glyceraldehyde-3-phosphate aldose-ketose-isomerase | glycerone phosphate <=> D-glyceraldehyde 3-phosphate | intracellular | 5.3.1.1 | tpiA [MA4607] or MetaCyc_GI2O_4667_MONOMER | -
D-Fructose 1-phosphate D-glyceraldehyde-3-phosphate-lyase | D-glyceraldehyde + glycerone phosphate <=> D-fructofuranose 1-phosphate(2-) | intracellular | 4.1.2.13 | MA_RS02300 [MA0439] or MA_RS13900 [MA2666] or MA_RS20300 [MA3889] or MA_RS23960 [MA4591] or MetaCyc_GI2O_2691_MONOMER or MetaCyc_GI2O_3937_MONOMER or MetaCyc_GI2O_443_MONOMER or MetaCyc_GI2O_4651_MONOMER | -
L-Fuculose-1-phosphate lactaldehyde-lyase | (S)-lactaldehyde + glycerone phosphate <=> L-fuculose 1-phosphate(2-) | intracellular | 4.1.2.17 | MA_RS01405 [MA0263] or MetaCyc_GI2O_267_MONOMER | -
D-Fructose-1,6-bisphosphate 1-phosphohydrolase | H2O + D-fructofuranose 1,6-bisphosphate(4-) <=> beta-D-fructofuranose 6-phosphate(2-) + phosphate | intracellular | 3.1.3.11 | glpX [MA1152] or MA_RS18600 [MA3562] or pfkC [MA3563] or MetaCyc_GI2O_3386_MONOMER or MetaCyc_GI2O_1164_MONOMER | -
ATP:D-fructose 6-phosphotransferase | H(+) + ADP + beta-D-fructofuranose 6-phosphate(2-) <=> beta-D-fructofuranose + ATP | intracellular | 2.7.1.1, 2.7.1.4 | MA_RS09585 [MA1840] or MetaCyc_GI2O_1859_MONOMER | -
D-mannose-6-phosphate aldose-ketose-isomerase | beta-D-fructofuranose 6-phosphate(2-) <=> D-mannopyranose 6-phosphate(2-) | intracellular | 5.3.1.8 | MA_RS19690 [MA3781] or MetaCyc_GI2O_2402_MONOMER | -
D-mannose 6-phosphate 1,6-phosphomutase | alpha-D-mannose 1-phosphate(2-) <=> D-mannopyranose 6-phosphate(2-) | intracellular | 5.4.2.8 | glmM [MA0241] or glmM [MA2665] or MetaCyc_GI2O_244_MONOMER or MetaCyc_GI2O_2690_MONOMER or MetaCyc_GI2O_3057_MONOMER | -
ATP:D-fructose-6-phosphate 1-phosphotransferase | H(+) + D-fructofuranose 1,6-bisphosphate(4-) + ADP <=> ATP + beta-D-fructofuranose 6-phosphate(2-) | intracellular | 2.7.1.11 | glpX [MA1152] or MA_RS18600 [MA3562] or pfkC [MA3563] | -
diphosphate:D-fructose-6-phosphate 1-phosphotransferase | H(+) + D-fructofuranose 1,6-bisphosphate(4-) + phosphate <=> diphosphate(3-) + beta-D-fructofuranose 6-phosphate(2-) | intracellular | 2.7.1.90 | glpX [MA1152] or MA_RS18600 [MA3562] or pfkC [MA3563] | -
GTP:alpha-D-mannose-1-phosphate guanylyltransferase | H(+) + GTP + alpha-D-mannose 1-phosphate(2-) <=> diphosphate(3-) + GDP-alpha-D-mannose | intracellular | 2.7.7.13 | MA_RS16430 [MA3140] or MA_RS19690 [MA3781] or MetaCyc_GI2O_3176_MONOMER or MetaCyc_GI2O_3824_MONOMER | -
GDP-mannose 4,6-hydro-lyase (GDP-4-dehydro-6-deoxy-D-mannose-forming) | H2O + GDP-4-dehydro-6-deoxy-alpha-D-mannose(2-) <=> GDP-alpha-D-mannose | intracellular | 4.2.1.47 | gmd [MA1173] or gmd [MA1174] or MetaCyc_GI2O_1185_MONOMER or MetaCyc_GI2O_1186_MONOMER | -
GDP:D-mannose-1-phosphate guanylyltransferase | H(+) + GDP-alpha-D-mannose + phosphate <=> H(+) + GDP(2-) + alpha-D-mannose 1-phosphate(2-) | intracellular | 2.7.7.22 | MA_RS16430 [MA3140] or MA_RS19690 [MA3781] or MetaCyc_GI2O_3176_MONOMER or MetaCyc_GI2O_3824_MONOMER | -

Genes: MA_RS02300, MA_RS13900, MA_RS20300, MA_RS23960, MetaCyc_GI2O_2691_MONOMER, MetaCyc_GI2O_3937_MONOMER, MetaCyc_GI2O_443_MONOMER, MetaCyc_GI2O_4651_MONOMER, tpiA, MetaCyc_GI2O_4667_MONOMER, glpX, MA_RS18600, pfkC, MetaCyc_GI2O_3386_MONOMER, MetaCyc_GI2O_1164_MONOMER, MA_RS09585, MetaCyc_GI2O_1859_MONOMER, MA_RS19690, MetaCyc_GI2O_2402_MONOMER, glmM, MetaCyc_GI2O_244_MONOMER, MetaCyc_GI2O_2690_MONOMER, MetaCyc_GI2O_3057_MONOMER, gmd, MetaCyc_GI2O_1185_MONOMER, MetaCyc_GI2O_1186_MONOMER, MA_RS16430, MetaCyc_GI2O_3176_MONOMER, MetaCyc_GI2O_3824_MONOMER, MA_RS01405, MetaCyc_GI2O_267_MONOMER